Transport, Inner Membrane in Corynebacterium matruchotii ATCC 14266
Subsystem of EMBL GEMs Corynebacterium matruchotii ATCC 14266, a genome-scale metabolic model of Corynebacterium matruchotii ATCC 14266. It holds 59 reactions and 31 genes.
The model file names no subsystems; reactions are grouped by the subsystem or pathway that their identifiers have in BiGG, VMH, KEGG or MetaCyc, so a group may be only a fragment of its pathway.

- 2-hexadecanoyl-sn-glycerol 3-phosphate [periplasm] → 2-hexadecanoyl-sn-glycerol 3-phosphate [cytosol]. 2-Acyl-sn-glycero-3-phosphatidate (n-C16:0) transporter via facilitated diffusion (periplasm), no gene assigned.
- 2-Acyl-sn-glycero-3-phosphoethanolamine (n-C12:0) [periplasm] → 2-Acyl-sn-glycero-3-phosphoethanolamine (n-C12:0) [cytosol]. 2-Acyl-sn-glycero-3-phosphoethanolamine (n-C12:0) transporter via facilitated diffusion (periplasm), no gene assigned.
- 2-Acyl-sn-glycero-3-phosphoethanolamine (n-C14:0) [periplasm] → 2-Acyl-sn-glycero-3-phosphoethanolamine (n-C14:0) [cytosol]. 2-Acyl-sn-glycero-3-phosphoethanolamine (n-C14:0) transporter via facilitated diffusion (periplasm), no gene assigned.
- 2-Acyl-sn-glycero-3-phosphoethanolamine (n-C14:1) [periplasm] → 2-Acyl-sn-glycero-3-phosphoethanolamine (n-C14:1) [cytosol]. 2-Acyl-sn-glycero-3-phosphoethanolamine (n-C14:1) transporter via facilitated diffusion (periplasm), no gene assigned.
- 2-Acyl-sn-glycero-3-phosphoethanolamine (n-C16:0) [periplasm] → 2-Acyl-sn-glycero-3-phosphoethanolamine (n-C16:0) [cytosol]. 2-Acyl-sn-glycero-3-phosphoethanolamine (n-C16:0) transporter via facilitated diffusion (periplasm), no gene assigned.
- 2-Acyl-sn-glycero-3-phosphoethanolamine (n-C16:1) [periplasm] → 2-Acyl-sn-glycero-3-phosphoethanolamine (n-C16:1) [cytosol]. 2-Acyl-sn-glycero-3-phosphoethanolamine (n-C16:1) transporter via facilitated diffusion (periplasm), no gene assigned.
- 2-Acyl-sn-glycero-3-phosphoethanolamine (n-C18:0) [periplasm] → 2-Acyl-sn-glycero-3-phosphoethanolamine (n-C18:0) [cytosol]. 2-Acyl-sn-glycero-3-phosphoethanolamine (n-C18:0) transporter via facilitated diffusion (periplasm), no gene assigned.
- 2-Acyl-sn-glycero-3-phosphoethanolamine (n-C18:1) [periplasm] → 2-Acyl-sn-glycero-3-phosphoethanolamine (n-C18:1) [cytosol]. 2-Acyl-sn-glycero-3-phosphoethanolamine (n-C18:1) transporter via facilitated diffusion (periplasm), no gene assigned.
- 2-Acyl-sn-glycero-3-phosphoglycerol (n-C14:1) [periplasm] → 2-Acyl-sn-glycero-3-phosphoglycerol (n-C14:1) [cytosol]. 2-Acyl-sn-glycero-3-phosphoglycerol (n-C14:1) transporter via facilitated diffusion (periplasm), no gene assigned.
- 2-Acyl-sn-glycero-3-phosphoglycerol (n-C16:1) [periplasm] → 2-Acyl-sn-glycero-3-phosphoglycerol (n-C16:1) [cytosol]. 2-Acyl-sn-glycero-3-phosphoglycerol (n-C16:1) transporter via facilitated diffusion (periplasm), no gene assigned.
- 2-Acyl-sn-glycero-3-phosphoglycerol (n-C18:1) [periplasm] → 2-Acyl-sn-glycero-3-phosphoglycerol (n-C18:1) [cytosol]. 2-Acyl-sn-glycero-3-phosphoglycerol (n-C18:1) transporter via facilitated diffusion (periplasm), no gene assigned.
- H+ [periplasm] + 4-Hydroxyphenylacetate [periplasm] → H+ [cytosol] + 4-Hydroxyphenylacetate [cytosol]. 4 hydroxyphenylacetate transport in via proton symport periplasm, encoded by HMPREF0299_RS03385.
- L-Aspartate [periplasm] + H+ [periplasm] → L-Aspartate [cytosol] + H+ [cytosol]. L-aspartate transport in via proton symport (periplasm), encoded by HMPREF0299_RS10255.
- ATP [cytosol] + H2O [cytosol] + Choline [periplasm] → ADP [cytosol] + Choline [cytosol] + H+ [cytosol] + Phosphate [cytosol]. Choline transport via ABC system (periplasm), encoded by HMPREF0299_RS04855 and HMPREF0299_RS04860 and HMPREF0299_RS04850.
- H+ [periplasm] + D-Lactate [periplasm] ⇌ H+ [cytosol] + D-Lactate [cytosol]. D-lactate transport via proton symport (periplasm), encoded by HMPREF0299_RS11290.
- H+ [periplasm] + Deoxyribose [periplasm] ⇌ H+ [cytosol] + Deoxyribose [cytosol]. Deoxy D ribose transport via proton symport periplasm, no gene assigned.
- Formaldehyde [periplasm] ⇌ Formaldehyde [cytosol]. Formaldehyde transport via diffusion (periplasm), spontaneous (no gene).
- GTP [cytosol] + H2O [cytosol] + Fe3+ [periplasm] → Fe3+ [cytosol] + GDP [cytosol] + H+ [cytosol] + Phosphate [cytosol]. Iron (III) transport via ABC system (GTP) (periplasm), encoded by era.
- ATP [cytosol] + Enterochelin [cytosol] + H2O [cytosol] → ADP [cytosol] + H+ [cytosol] + Phosphate [cytosol] + Enterochelin [periplasm]. Enterochelin transport2 via ABC system periplasm, encoded by HMPREF0299_RS11470.
- ATP [cytosol] + H2O [cytosol] + Sn-Glycero-3-phosphoethanolamine [periplasm] → ADP [cytosol] + Sn-Glycero-3-phosphoethanolamine [cytosol] + H+ [cytosol] + Phosphate [cytosol]. Sn-glycerol-3-phosphoethanolamine transport via ABC system (periplasm), no gene assigned.
- L-Glutamate [periplasm] + H+ [periplasm] ⇌ L-Glutamate [cytosol] + H+ [cytosol]. L-glutamate transport via proton symport, reversible (periplasm), encoded by HMPREF0299_RS10255.
- 4-Aminobutanoate [cytosol] + L-Glutamate [periplasm] ⇌ L-Glutamate [cytosol] + 4-Aminobutanoate [periplasm]. 4-aminobutyrate/glutamate antiport (periplasm), no gene assigned.
- 4-Aminobutanoate [periplasm] + H+ [periplasm] → 4-Aminobutanoate [cytosol] + H+ [cytosol]. 4-aminobutyrate transport in via proton symport (periplasm), encoded by HMPREF0299_RS11590.
- Glycolate [periplasm] + H+ [periplasm] ⇌ Glycolate [cytosol] + H+ [cytosol]. Glycolate transport via proton symport, reversible (periplasm), encoded by HMPREF0299_RS11290.
- Glycerol [cytosol] ⇌ Glycerol [periplasm]. Glycerol transport via channel (periplasm), spontaneous (no gene).
- H2O [periplasm] ⇌ H2O [cytosol]. H2O transport via diffusion (periplasm), spontaneous (no gene).
- H+ [periplasm] + Hexanoate (n-C6:0) [periplasm] ⇌ H+ [cytosol] + Hexanoate (n-C6:0) [cytosol]. Hexanoate transport via proton symport, reversible (periplasm), no gene assigned.
- H+ [periplasm] + L-Lactate [periplasm] ⇌ H+ [cytosol] + L-Lactate [cytosol]. L-lactate reversible transport via proton symport (periplasm), encoded by HMPREF0299_RS11290.
- H+ [periplasm] + Nitrate [periplasm] → H+ [cytosol] + Nitrate [cytosol]. Nitrate transport in via proton symport (periplasm), encoded by HMPREF0299_RS11250.
- ATP [cytosol] + H2O [cytosol] + Phosphatidylethanolamine (didodecanoyl, n-C12:0) [cytosol] → ADP [cytosol] + H+ [cytosol] + Phosphate [cytosol] + Phosphatidylethanolamine (didodecanoyl, n-C12:0) [periplasm]. Phosphatidylethanolamine transport via ABC system (n-C12:0, periplasm), encoded by HMPREF0299_RS09195 or WP_005525821.1 or HMPREF0299_RS10030.
- ATP [cytosol] + H2O [cytosol] + Phosphatidylethanolamine (ditetradecanoyl, n-C14:0) [cytosol] → ADP [cytosol] + H+ [cytosol] + Phosphate [cytosol] + Phosphatidylethanolamine (ditetradecanoyl, n-C14:0) [periplasm]. Phosphatidylethanolamine transport via ABC system (n-C14:0, periplasm), encoded by HMPREF0299_RS09195 or WP_005525821.1 or HMPREF0299_RS10030.
- ATP [cytosol] + H2O [cytosol] + Phosphatidylethanolamine (ditetradec-7-enoyl, n-C14:1) [cytosol] → ADP [cytosol] + H+ [cytosol] + Phosphate [cytosol] + Phosphatidylethanolamine (ditetradec-7-enoyl, n-C14:1) [periplasm]. Phosphatidylethanolamine transport via ABC system (n-C14:1, periplasm), encoded by HMPREF0299_RS09195 or WP_005525821.1 or HMPREF0299_RS10030.
- ATP [cytosol] + H2O [cytosol] + Phosphatidylethanolamine (dihexadecanoyl, n-C16:0) [cytosol] → ADP [cytosol] + H+ [cytosol] + Phosphate [cytosol] + Phosphatidylethanolamine (dihexadecanoyl, n-C16:0) [periplasm]. Phosphatidylethanolamine transport via ABC system (n-C16:0, periplasm), encoded by HMPREF0299_RS09195 or WP_005525821.1 or HMPREF0299_RS10030.
- ATP [cytosol] + H2O [cytosol] + Phosphatidylethanolamine (dihexadec-9enoyl, n-C16:1) [cytosol] → ADP [cytosol] + H+ [cytosol] + Phosphate [cytosol] + Phosphatidylethanolamine (dihexadec-9enoyl, n-C16:1) [periplasm]. Phosphatidylethanolamine transport via ABC system (n-C16:1, periplasm), encoded by HMPREF0299_RS09195 or WP_005525821.1 or HMPREF0299_RS10030.
- ATP [cytosol] + H2O [cytosol] + Phosphatidylethanolamine (dioctadecanoyl, n-C18:0) [cytosol] → ADP [cytosol] + H+ [cytosol] + Phosphate [cytosol] + Phosphatidylethanolamine (dioctadecanoyl, n-C18:0) [periplasm]. Phosphatidylethanolamine transport via ABC system (n-C18:0, periplasm), encoded by HMPREF0299_RS09195 or WP_005525821.1 or HMPREF0299_RS10030.
- ATP [cytosol] + H2O [cytosol] + Phosphatidylethanolamine (dioctadec-11-enoyl, n-C18:1) [cytosol] → ADP [cytosol] + H+ [cytosol] + Phosphate [cytosol] + Phosphatidylethanolamine (dioctadec-11-enoyl, n-C18:1) [periplasm]. Phosphatidylethanolamine transport via ABC system (n-C18:1, periplasm), encoded by HMPREF0299_RS09195 or WP_005525821.1 or HMPREF0299_RS10030.
- ATP [cytosol] + H2O [cytosol] + Phosphatidylglycerol (ditetradec-7-enoyl, n-C14:1) [cytosol] → ADP [cytosol] + H+ [cytosol] + Phosphate [cytosol] + Phosphatidylglycerol (ditetradec-7-enoyl, n-C14:1) [periplasm]. Phosphatidylglycerol transport via ABC system (n-C14:1, periplasm), encoded by HMPREF0299_RS09195 or WP_005525821.1 or HMPREF0299_RS10030.
- ATP [cytosol] + H2O [cytosol] + Phosphatidylglycerol (dihexadecanoyl, n-C16:0) [cytosol] → ADP [cytosol] + H+ [cytosol] + Phosphate [cytosol] + Phosphatidylglycerol (dihexadecanoyl, n-C16:0) [periplasm]. Phosphatidylglycerol transport via ABC system (n-C16:0, periplasm), encoded by HMPREF0299_RS09195 or WP_005525821.1 or HMPREF0299_RS10030.
- ATP [cytosol] + H2O [cytosol] + Phosphatidylglycerol (dihexadec-9-enoyl, n-C16:1) [cytosol] → ADP [cytosol] + H+ [cytosol] + Phosphate [cytosol] + Phosphatidylglycerol (dihexadec-9-enoyl, n-C16:1) [periplasm]. Phosphatidylglycerol transport via ABC system (n-C16:1, periplasm), encoded by HMPREF0299_RS09195 or WP_005525821.1 or HMPREF0299_RS10030.
- ATP [cytosol] + H2O [cytosol] + Phosphatidylglycerol (dioctadec-11-enoyl, n-C18:1) [cytosol] → ADP [cytosol] + H+ [cytosol] + Phosphate [cytosol] + Phosphatidylglycerol (dioctadec-11-enoyl, n-C18:1) [periplasm]. Phosphatidylglycerol transport via ABC system (n-C18:1, periplasm), encoded by HMPREF0299_RS09195 or WP_005525821.1 or HMPREF0299_RS10030.
- ATP [cytosol] + H2O [cytosol] + Protoheme [cytosol] → ADP [cytosol] + H+ [cytosol] + Phosphate [cytosol] + Protoheme [periplasm]. Protoheme transport via ABC system (periplasm) (EC 3.6.3.41), no gene assigned.
- ATP [cytosol] + H2O [cytosol] + Putrescine [periplasm] → ADP [cytosol] + H+ [cytosol] + Phosphate [cytosol] + Putrescine [cytosol]. Putrescine transport via ABC system (periplasm) (EC 3.6.3.31), encoded by WP_081455702.1.
- ATP [cytosol] + H2O [cytosol] + D-Ribose [periplasm] → ADP [cytosol] + H+ [cytosol] + Phosphate [cytosol] + D-Ribose [cytosol]. D-ribose transport via ABC system (periplasm) (EC 3.6.3.17), encoded by (rbsD and HMPREF0299_RS02350 and HMPREF0299_RS02360 and WP_040431513.1) or (rbsD and HMPREF0299_RS02355 and HMPREF0299_RS02360 and WP_040431513.1).
- ATP [cytosol] + H2O [cytosol] + Salmochelin-S4 [cytosol] → ADP [cytosol] + H+ [cytosol] + Phosphate [cytosol] + Salmochelin-S4 [periplasm]. Salmochelin S4 transport via ABC system periplasm, encoded by HMPREF0299_RS11470.
- H+ [periplasm] + Shikimate [periplasm] → H+ [cytosol] + Shikimate [cytosol]. Shikimate transport in via proton symport (periplasm), encoded by HMPREF0299_RS10180.
- H+ [periplasm] + 4-Hydroxybenzoate [periplasm] ⇌ 4-Hydroxybenzoate [cytosol] + H+ [cytosol]. UHBZ1t LPAREN pp RPAREN, no gene assigned.
- H+ [periplasm] + Uracil [periplasm] → H+ [cytosol] + Uracil [cytosol]. Uracil transport in via proton symport (periplasm), encoded by HMPREF0299_RS06570.
- Ornithine [cytosol] + L-Arginine [periplasm] ⇌ L-Arginine [cytosol] + Ornithine [periplasm]. Arginine/ornithine antiporter (periplasm), encoded by HMPREF0299_RS11955.
- L-Arginine [cytosol] + H+ [periplasm] → H+ [cytosol] + L-Arginine [periplasm]. L-arginine transport out via proton antiport (cytoplasm to periplasm), encoded by HMPREF0299_RS10755.
- ATP [cytosol] + L-Cysteine [cytosol] + H2O [cytosol] → ADP [cytosol] + H+ [cytosol] + Phosphate [cytosol] + L-Cysteine [periplasm]. L-cysteine export via ABC system (cytoplasm to periplasm) (EC 3.6.3.21), encoded by (WP_005525821.1 and HMPREF0299_RS10030) or (HMPREF0299_RS10030 and HMPREF0299_RS10035).
- ATP [cytosol] + H2O [cytosol] + L-Cysteine [periplasm] → ADP [cytosol] + L-Cysteine [cytosol] + H+ [cytosol] + Phosphate [cytosol]. L-cysteine uptake via ABC system (periplasm) (EC 3.6.3.21), no gene assigned.
- H+ [periplasm] + D Arabinose [periplasm] → H+ [cytosol] + D Arabinose [cytosol]. D-arabinose transport via proton symport (periplasm), no gene assigned.
- H+ [periplasm] + D Arabinose [cytosol] → H+ [cytosol] + D Arabinose [periplasm]. D-arabinose transport via proton antiport (periplasm), encoded by HMPREF0299_RS02370.
- ATP [cytosol] + Reduced glutathione [cytosol] + H2O [cytosol] → ADP [cytosol] + H+ [cytosol] + Phosphate [cytosol] + Reduced glutathione [periplasm]. Glutathione export via ABC system (cytoplasm to periplasm), encoded by (WP_005525821.1 and HMPREF0299_RS10030) or (HMPREF0299_RS10030 and HMPREF0299_RS10035).
- ATP [cytosol] + H2O [cytosol] + Reduced glutathione [periplasm] → ADP [cytosol] + Reduced glutathione [cytosol] + H+ [cytosol] + Phosphate [cytosol]. Reduced glutathione via ABC system (periplasm), encoded by WP_005521551.1 and WP_005521552.1 and HMPREF0299_RS08380 and HMPREF0299_RS08365.
- H+ [periplasm] + L-Lysine [periplasm] → H+ [cytosol] + L-Lysine [cytosol]. L-lysine transport in via proton symport (periplasm), no gene assigned.
- L-Lysine [cytosol] + H+ [periplasm] → H+ [cytosol] + L-Lysine [periplasm]. L-lysine transport out via proton antiport (cytoplasm to periplasm), encoded by HMPREF0299_RS10755.
- L-Threonine [cytosol] + H+ [periplasm] → H+ [cytosol] + L-Threonine [periplasm]. L-threonine efflux transport via proton antiport (periplasm), encoded by HMPREF0299_RS02135 or HMPREF0299_RS08490.
- Sodium [periplasm] + L-Threonine [periplasm] → Sodium [cytosol] + L-Threonine [cytosol]. L-threonine  via sodium symport (periplasm), no gene assigned.

Genes: HMPREF0299_RS03385, HMPREF0299_RS11590, HMPREF0299_RS11955, HMPREF0299_RS10755, HMPREF0299_RS10255, HMPREF0299_RS04855, HMPREF0299_RS04860, HMPREF0299_RS04850, WP_005525821.1, HMPREF0299_RS10030, HMPREF0299_RS10035, HMPREF0299_RS02370, HMPREF0299_RS11290, era, HMPREF0299_RS11470, WP_005521551.1, WP_005521552.1, HMPREF0299_RS08380, HMPREF0299_RS08365, HMPREF0299_RS11250, HMPREF0299_RS09195, WP_081455702.1, rbsD, HMPREF0299_RS02350, HMPREF0299_RS02360, WP_040431513.1, HMPREF0299_RS02355, HMPREF0299_RS10180, HMPREF0299_RS02135, HMPREF0299_RS08490, HMPREF0299_RS06570